Gut microbiome atlas model msp_0017: Fatty acid biosynthesis
Organism: Roseburia intestinalis (metagenomic species pangenome msp_0017)
41 reactions.
The model file names no subsystems; reactions are grouped by the subsystem or pathway that their identifiers have in BiGG, VMH, KEGG or MetaCyc, so a group may be only a fragment of its pathway.

- ATP + Acetyl-CoA + H2CO3 ⇌ ADP + Phosphate + H+ + Malonyl-CoA in the cytosol. Acetyl-CoA:carbon-dioxide ligase (ADP-forming) (EC 6.4.1.2), no gene assigned.
- Malonyl-CoA + ACP ⇌ CoA + Malonyl-acyl-carrierprotein- in the cytosol. malonyl-ACP:[acyl-carrier-protein] transferase (EC 2.3.1.0, 2.3.1.39, 2.3.1.85, 2.3.1.86), no gene assigned.
- H+ + Octanoyl-ACP + Malonyl-acyl-carrierprotein- → CO2 + 3-oxodecanoyl-acp + ACP in the cytosol. Octanoyl-[acyl-carrier protein]:malonyl-[acyl-carrier-protein] (EC 2.3.1.41, 2.3.1.85, 2.3.1.86, 2.3.1.179, 2.3.1.180), no gene assigned.
- NADPH + H+ + 3-oxodecanoyl-acp → NADP + (R)-3-Hydroxydecanoyl-[acyl-carrier protein] in the cytosol. (3R)-3-Hydroxydecanoyl-[acyl-carrier-protein]:NADP+ oxidoreductase (EC 1.1.1.100, 2.3.1.85, 2.3.1.86), no gene assigned.
- (R)-3-Hydroxydecanoyl-[acyl-carrier protein] ⇌ H2O + (2E)-Decenoyl-[acp] in the cytosol. (3R)-3-Hydroxybutanoyl-[acyl-carrier-protein] hydro-lyase (EC 2.3.1.85, 2.3.1.86, 4.2.1.58, 4.2.1.60, 4.2.1.61), no gene assigned.
- NADH + H+ + (2E)-Decenoyl-[acp] → NAD + Decanoyl-ACP in the cytosol. Decanoyl-[acyl-carrier protein]:malonyl-CoA (EC 1.3.1.9, 2.3.1.86), no gene assigned.
- H+ + Decanoyl-ACP + Malonyl-acyl-carrierprotein- → CO2 + 3-oxododecanoyl-acp + ACP in the cytosol. Decanoyl-[acyl-carrier protein]:malonyl-[acyl-carrier-protein] (EC 2.3.1.41, 2.3.1.85, 2.3.1.86, 2.3.1.179, 2.3.1.180), no gene assigned.
- NADPH + H+ + 3-oxododecanoyl-acp → NADP + D-3-Hydroxydodecanoyl-[acp] in the cytosol. (3R)-3-Hydroxydodecanoyl-[acyl-carrier-protein]:NADP+ oxidoreductase (EC 1.1.1.100, 2.3.1.85, 2.3.1.86), no gene assigned.
- D-3-Hydroxydodecanoyl-[acp] ⇌ H2O + (2E)-Dodecenoyl-[acp] in the cytosol. (3R)-3-Hydroxybutanoyl-[acyl-carrier-protein] hydro-lyase (EC 2.3.1.85, 2.3.1.86, 4.2.1.58, 4.2.1.60, 4.2.1.61), no gene assigned.
- NADH + H+ + (2E)-Dodecenoyl-[acp] → NAD + Dodecanoyl-ACP in the cytosol. Dodecanoyl-[acyl-carrier protein]:malonyl-CoA (EC 1.3.1.9, 2.3.1.86), no gene assigned.
- H+ + Dodecanoyl-ACP + Malonyl-acyl-carrierprotein- → CO2 + 3-oxotetradecanoyl-acp + ACP in the cytosol. dodecanoyl-[acyl-carrier-protein]:malonyl-[acyl-carrier-protein] (EC 2.3.1.41, 2.3.1.85, 2.3.1.86, 2.3.1.179, 2.3.1.180), no gene assigned.
- NADPH + H+ + 3-oxotetradecanoyl-acp → NADP + HMA in the cytosol. (3R)-3-Hydroxytetradecanoyl-[acyl-carrier-protein]:NADP+ (EC 1.1.1.100, 2.3.1.85, 2.3.1.86), no gene assigned.
- HMA ⇌ H2O + (2E)-Tetradecenoyl-[acp] in the cytosol. (3R)-3-Hydroxypalmitoyl-[acyl-carrier-protein] hydro-lyase (EC 2.3.1.85, 2.3.1.86, 4.2.1.61), no gene assigned.
- NADH + H+ + (2E)-Tetradecenoyl-[acp] → NAD + Myristoyl-ACP in the cytosol. Tetradecanoyl-[acyl-carrier protein]:malonyl-CoA (EC 1.3.1.9, 2.3.1.86), no gene assigned.
- H+ + Myristoyl-ACP + Malonyl-acyl-carrierprotein- → CO2 + 3-oxohexadecanoyl-acp + ACP in the cytosol. Tetradecanoyl-[acyl-carrier protein]:malonyl-[acyl-carrier-protein] (EC 2.3.1.41, 2.3.1.85, 2.3.1.86, 2.3.1.179, 2.3.1.180), no gene assigned.
- NADPH + H+ + 3-oxohexadecanoyl-acp → NADP + R-3-hydroxypalmitoyl-acyl-carrierprotein- in the cytosol. (3R)-3-Hydroxypalmitoyl-[acyl-carrier-protein]:NADP+ oxidoreductase (EC 1.1.1.100, 2.3.1.85, 2.3.1.86), no gene assigned.
- R-3-hydroxypalmitoyl-acyl-carrierprotein- ⇌ H2O + (2E)-Hexadecenoyl-[acp] in the cytosol. (3R)-3-Hydroxypalmitoyl-[acyl-carrier-protein] hydro-lyase (EC 2.3.1.85, 2.3.1.86, 4.2.1.61), no gene assigned.
- NADH + H+ + (2E)-Hexadecenoyl-[acp] → NAD + hexadecanoyl-acp in the cytosol. Hexadecanoyl-[acyl-carrier protein]:malonyl-CoA (EC 1.3.1.9, 2.3.1.86), no gene assigned.
- H2O + hexadecanoyl-acp → H+ + Palmitate + ACP in the cytosol. Oleoyl-[acyl-carrier-protein] hydrolase (EC 2.3.1.85, 3.1.2.14), no gene assigned.
- ATP + CoA + H+ + Palmitate → PPi + AMP + Palmitoyl-CoA in the cytosol. Palmitate:CoA ligase (AMP-forming) (EC 6.2.1.3), no gene assigned.
- H2O + Myristoyl-ACP → H+ + Myristic acid + ACP in the cytosol. fatty-acyl-ACP hydrolase (EC 3.1.2.14), no gene assigned.
- H2O + Dodecanoyl-ACP → H+ + ddca + ACP in the cytosol. Dodecanoyl-[acyl-carrier-protein] hydrolase (EC 3.1.2.21, 3.1.2.14), no gene assigned.
- H2O + Decanoyl-ACP → H+ + Decanoate + ACP in the cytosol. fatty-acyl-ACP hydrolase (EC 3.1.2.14, 3.1.2.-), no gene assigned.
- H+ + Butyryl-ACP + Malonyl-acyl-carrierprotein- → CO2 + 3-Oxohexanoyl-[acp] + ACP in the cytosol. butyryl-[acyl-carrier protein]:malonyl-[acyl-carrier-protein] (EC 2.3.1.41, 2.3.1.85, 2.3.1.86, 2.3.1.179, 2.3.1.180), no gene assigned.
- NADPH + H+ + 3-Oxohexanoyl-[acp] → NADP + D-3-Hydroxyhexanoyl-[acp] in the cytosol. (3R)-3-Hydroxyhexanoyl-[acyl-carrier-protein]:NADP+ oxidoreductase (EC 1.1.1.100, 2.3.1.85, 2.3.1.86), no gene assigned.
- D-3-Hydroxyhexanoyl-[acp] ⇌ H2O + (2E)-Hexenoyl-[acp] in the cytosol. (3R)-3-Hydroxybutanoyl-[acyl-carrier-protein] hydro-lyase (EC 2.3.1.85, 2.3.1.86, 4.2.1.58), no gene assigned.
- NADH + H+ + (2E)-Hexenoyl-[acp] → NAD + Hexanoyl-ACP in the cytosol. Hexanoyl-[acyl-carrier protein]:malonyl-CoA (EC 1.3.1.9, 2.3.1.86), no gene assigned.
- H+ + Hexanoyl-ACP + Malonyl-acyl-carrierprotein- → CO2 + 3-oxooctanoyl-acp + ACP in the cytosol. hexanoyl-[acyl-carrier protein]:malonyl-[acyl-carrier-protein] (EC 2.3.1.41, 2.3.1.85, 2.3.1.86, 2.3.1.179, 2.3.1.180), no gene assigned.
- NADPH + H+ + 3-oxooctanoyl-acp → NADP + (R)-3-Hydroxyoctanoyl-[acyl-carrier protein] in the cytosol. (3R)-3-Hydroxyoctanoyl-[acyl-carrier-protein]:NADP+ oxidoreductase (EC 1.1.1.100, 2.3.1.85, 2.3.1.86), no gene assigned.
- (R)-3-Hydroxyoctanoyl-[acyl-carrier protein] ⇌ H2O + (2E)-Octenoyl-[acp] in the cytosol. (3R)-3-Hydroxybutanoyl-[acyl-carrier-protein] hydro-lyase (EC 2.3.1.85, 2.3.1.86, 4.2.1.58, 4.2.1.59, 4.2.1.61), no gene assigned.
- NADH + H+ + (2E)-Octenoyl-[acp] → NAD + Octanoyl-ACP in the cytosol. Octanoyl-[acyl-carrier protein]:malonyl-CoA (EC 1.3.1.9, 2.3.1.86), no gene assigned.
- H2O + Octanoyl-ACP → H+ + octanoate + ACP in the cytosol. fatty-acyl-ACP hydrolase (EC 3.1.2.14, 3.1.2.-), no gene assigned.
- H+ + Malonyl-acyl-carrierprotein- + Acetyl-ACP → CO2 + Acetoacetyl-ACP + ACP in the cytosol. Acyl-[acyl-carrier-protein]:malonyl-[acyl-carrier-protein] (EC 2.3.1.41, 2.3.1.85, 2.3.1.86, 2.3.1.179, 2.3.1.180), no gene assigned.
- NADP + (R)-3-Hydroxybutanoyl-[acyl-carrier protein] ⇌ NADPH + H+ + Acetoacetyl-ACP in the cytosol. (3R)-3-Hydroxybutanoyl-[acyl-carrier protein]:NADP+ oxidoreductase (EC 1.1.1.100, 2.3.1.85, 2.3.1.86), no gene assigned.
- (R)-3-Hydroxybutanoyl-[acyl-carrier protein] ⇌ H2O + But-2-enoyl-[acyl-carrier protein] in the cytosol. (3R)-3-Hydroxybutanoyl-[acyl-carrier-protein] hydro-lyase (EC 4.2.1.58), no gene assigned.
- NADH + H+ + But-2-enoyl-[acyl-carrier protein] → NAD + Butyryl-ACP in the cytosol. Butyryl-[acyl-carrier protein]:malonyl-CoA (EC 1.3.1.9, 2.3.1.86), no gene assigned.
- H2O + Octadecenoyl-ACP → H+ + Oleate + ACP in the cytosol. Oleoyl-[acyl-carrier-protein] hydrolase (EC 3.1.2.14), no gene assigned.
- NADPH + H+ + 3-Oxostearoyl-[acp] → NADP + 3-Hydroxystearoyl-[acp] in the cytosol. 3oxoacyl-acp reductase (c18:0) (EC 1.1.1.100), no gene assigned.
- H2O + (2E)-Octadecenoyl-[acp] → 3-Hydroxystearoyl-[acp] in the cytosol. 3hydroxyacyl-acp dehydratase (c18:0) (EC 4.2.1.-), no gene assigned.
- NADH + H+ + (2E)-Octadecenoyl-[acp] → NAD + Stearoyl-[acyl-carrier protein] in the cytosol. rxn07579 (EC 1.3.1.-), no gene assigned.
- H2O + Octadecanoyl-ACP → H+ + ocdca + ACP in the cytosol. fatty-acyl-ACP hydrolase (EC 3.1.2.14), no gene assigned.